A KEGG organism pathway
Organism: Pseudoalteromonas maricaloris SCSIO 43202 (Prokaryotes > Bacteria > other Gammaproteobacteria > Pseudoalteromonas)
Genes are placed on KEGG's reference pathway by orthology. The organism may not use every step.

Reactions:
- UDP-alpha-D-galactose <=> UDP-glucose. UDP-glucose <=> UDP-alpha-D-galactose (R00291, EC 5.1.3.2). Catalysed by UDP-glucose 4-epimerase: galE (CTT31_02360), CTT31_23025.
- D-Galactonate => 2-Dehydro-3-deoxy-D-galactonate. D-Galactonate <=> 2-Dehydro-3-deoxy-D-galactonate + H2O (R03033, EC 4.2.1.6). Catalysed by galactonate dehydratase: CTT31_15385.
- D-Tagatose 6-phosphate <=> D-Tagatose 1,6-bisphosphate. D-Tagatose 6-phosphate + ATP <=> D-Tagatose 1,6-bisphosphate + ADP (R03236, EC 2.7.1.11). Catalysed by 6-phosphofructokinase 1: CTT31_14345.
- D-Tagatose 1,6-bisphosphate <=> Glycerone phosphate + D-Glyceraldehyde 3-phosphate (R01069, EC 4.1.2.40). Catalysed by D-tagatose-1,6-bisphosphate aldolase subunit GatZ/KbaZ: CTT31_17385.
- D-Tagatose 6-phosphate <=> D-Tagatose 1,6-bisphosphate. CTP + D-Tagatose 6-phosphate <=> CDP + D-Tagatose 1,6-bisphosphate (R03237, EC 2.7.1.11). Catalysed by 6-phosphofructokinase 1: CTT31_14345.
- D-Tagatose 6-phosphate <=> D-Tagatose 1,6-bisphosphate. UTP + D-Tagatose 6-phosphate <=> UDP + D-Tagatose 1,6-bisphosphate (R03238, EC 2.7.1.11). Catalysed by 6-phosphofructokinase 1: CTT31_14345.
- D-Tagatose 6-phosphate <=> D-Tagatose 1,6-bisphosphate. ITP + D-Tagatose 6-phosphate <=> IDP + D-Tagatose 1,6-bisphosphate (R03239, EC 2.7.1.11). Catalysed by 6-phosphofructokinase 1: CTT31_14345.
- alpha-D-Glucose <=> alpha-D-Glucose 6-phosphate. ATP + alpha-D-Glucose <=> ADP + alpha-D-Glucose 6-phosphate (R01786, EC 2.7.1.2). Catalysed by glucokinase: glk (CTT31_07155); glucokinase: CTT31_17880.
- Sucrose => D-Glucose + D-Fructose. Sucrose + H2O <=> D-Fructose + D-Glucose (R00801, EC 3.2.1.20). Catalysed by alpha-glucosidase: CTT31_00675, CTT31_07120.
- D-Glucose 1-phosphate <=> UDP-glucose. UTP + D-Glucose 1-phosphate <=> Diphosphate + UDP-glucose (R00289, EC 2.7.7.9). Catalysed by UTP--glucose-1-phosphate uridylyltransferase: galU (CTT31_02875), galU (CTT31_05680).
- D-Glucose 1-phosphate <=> alpha-D-Glucose 6-phosphate (R00959, EC 5.4.2.2). Catalysed by phosphoglucomutase: CTT31_09295.
- N-Acetyl-D-galactosamine 6-phosphate => D-Galactosamine 6-phosphate. N-Acetyl-D-galactosamine 6-phosphate + H2O <=> D-Galactosamine 6-phosphate + Acetate (R05168, EC 3.5.1.-). Catalysed by N-acetylgalactosamine-6-phosphate deacetylase: nagA (CTT31_17370).
- D-Galactosamine 6-phosphate => D-Tagatose 6-phosphate. D-Galactosamine 6-phosphate + H2O <=> D-Tagatose 6-phosphate + Ammonia (R08365, EC 3.5.99.-). Catalysed by D-galactosamine 6-phosphate deaminase/isomerase: CTT31_17380.

The pathway described above: Galactose metabolism - Pseudoalteromonas maricaloris SCSIO 43202
KEGG pathway pfli00052
Class: Metabolism > Carbohydrate metabolism
